Pathway: Pentose and glucuronate interconversions - Helicobacter pylori Puno120
KEGG pathway hep00040
Organism: Helicobacter pylori Puno120 (Prokaryotes > Bacteria > Campylobacterota > Helicobacter)
The steps and any description are KEGG's general ones. This genome's genes are matched to them by orthology.
Class: Metabolism > Carbohydrate metabolism

## Reactions
* D-Glucose 1-phosphate => UDP-glucose. UTP + D-Glucose 1-phosphate <=> Diphosphate + UDP-glucose (R00289, EC 2.7.7.9). Catalysed by UTP--glucose-1-phosphate uridylyltransferase: HPPN120_03485.
* D-Ribulose 5-phosphate <=> D-Xylulose 5-phosphate (R01529, EC 5.1.3.1). Catalysed by ribulose-phosphate 3-epimerase: HPPN120_07750.
* D-Ribulose 1-phosphate <=> Glycerone phosphate + Glycolaldehyde (R12696, EC 4.1.2.17). Catalysed by L-fuculose-phosphate aldolase: HPPN120_00580.
